One subsystem of Path2Models BMID000000141384, a genome-scale metabolic model of Thermanaerovibrio acidaminovorans (strain ATCC 49978 / DSM 6589 / Su883): 3 reactions and 2 genes.
The model assigns no subsystems; reactions are grouped by the KEGG pathway of their KEGG reaction, so a group may be only a fragment of its pathway. Arrows are two-way because the pipeline did not curate directions.

1. trans-3-Chloro-2-propene-1-ol:NAD+ oxidoreductase, EC 1.1.1.1
   H(+) + NADH(2-) + trans-3-Chloroallyl aldehyde <=> 3-chloroprop-2-en-1-ol + NAD(+)  (intracellular)
   Genes: Taci_1643
   KEGG R05233

2. cis-3-chloro-2-propene-1-ol:NAD+ oxidoreductase, EC 1.1.1.1
   H(+) + NADH(2-) + cis-3-Chloroallyl aldehyde <=> cis-3-chloroprop-2-en-1-ol + NAD(+)  (intracellular)
   Genes: Taci_1643
   KEGG R05234

3. Chloroacetaldehyde:NAD+ oxidoreductase, EC 1.2.1.-, 1.2.1.3
   2 H(+) + NADH(2-) + chloroacetate <=> chloroacetaldehyde + H2O + NAD(+)  (intracellular)
   Genes: MetaCyc_GH4K_74_MONOMER
   KEGG R05286

Genes: Taci_1643, MetaCyc_GH4K_74_MONOMER

Subsystem: Chloroalkane and chloroalkene degradation